One subsystem of AGORA2 Helicobacter pylori XZ274, a genome-scale metabolic model of Helicobacter pylori XZ274, version 2.01: 4 reactions and 4 genes.
Reactions are grouped by the subsystem they have in other AGORA2 strains.

1. L-histidinol:NAD+ oxidoreductase
   L-Histidinol + NAD+ <=> H+ + L-Histidinal + NADH  (cytoplasm)
   Genes: WP_014727167.1 or WP_014727167.1

2. L-histidinal:NAD+ oxidoreductase
   H2O + L-Histidinal + NAD+ => 2 H+ + L-histidine + NADH  (cytoplasm)
   Genes: WP_014727167.1 or WP_014727167.1

3. iad[c] amidohydrolase, EC 3.5.1.4
   H2O + Indole-3-acetamide => indole-3-acetate + Ammonium  (cytoplasm)
   Genes: MWE_RS01625

4. Imidazolonepropionase, EC 3.5.2.7
   4-Imidazolone-5-propanoate + H2O => N-Formimidoyl-L-glutamate + H+  (cytoplasm)
   Genes: WP_000604381.1 or MWE_RS07625

Genes: WP_014727167.1, MWE_RS01625, WP_000604381.1, MWE_RS07625

Subsystem: Histidine metabolism